One subsystem of SRR9206366.asm1 (Gibbons-Lab/2021_microbiome_course_data), a genome-scale metabolic model of an organism or community that the file does not name: 70 reactions and 3 genes.
The model file names no subsystems; reactions are grouped by the subsystem or pathway that their identifiers have in BiGG, VMH, KEGG or MetaCyc, so a group may be only a fragment of its pathway.

- (R)-3-Hydroxyoctanoyl-[acyl-carrier protein] + CoA <-> Acyl carrier protein + (R)-Hydroxyoctanoyl-CoA in the cytosol. 3 Hydroxyacyl ACPCoA Transacylase, no gene assigned. MetaNetX MNXR94875.
- (R)-Hydroxyoctanoyl-CoA + H2O -> 3 hydroxyoctanoic acid + CoA + H+ in the cytosol. R hydroxy acyl CoA thioesterase  C80, no gene assigned.
- 3 hydroxyoctanoic acid + ATP + CoA -> (R)-Hydroxyoctanoyl-CoA + AMP + Diphosphate in the cytosol. R 3 Hydroxyacid Acyl CoA Synthetase  C80, encoded by k141_60_74 or k141_61_153.
- 3-Oxooctanoyl-CoA + H+ + NADPH <-> (R)-Hydroxyoctanoyl-CoA + NADP+ in the cytosol. 3R  3 Hydroxyacyl CoANADP oxidoreductase (EC 1.1.1.36), encoded by k141_50_172. MetaNetX MNXR104024.
- ATP + (R)-3-Hydroxybutanoate + CoA -> (R)-3-Hydroxybutyryl-CoA + AMP + Diphosphate in the cytosol. R 3 Hydroxyacid Acyl CoA Synthetase  C40, encoded by k141_60_74 or k141_61_153.
- 3-Oxodecanoyl-CoA + H+ + NADPH <-> (R)-Hydroxydecanoyl-CoA + NADP+ in the cytosol. 3R  3 Hydroxyacyl CoANADP oxidoreductase (EC 1.1.1.36), encoded by k141_50_172. MetaNetX MNXR104020.
- (R)-Hydroxydecanoyl-CoA + H2O -> 3 hydroxydecanoic acid + CoA + H+ in the cytosol. R hydroxy acyl CoA thioesterase  C100, no gene assigned.
- 3 hydroxydecanoic acid + ATP + CoA -> (R)-Hydroxydecanoyl-CoA + AMP + Diphosphate in the cytosol. R 3 Hydroxyacid Acyl CoA Synthetase  C100, encoded by k141_60_74 or k141_61_153.
- 3-Oxododecanoyl-CoA + H+ + NADPH <-> (R)-3-Hydroxydodecanoyl-CoA + NADP+ in the cytosol. R  Hydroxyacyl CoANADP oxidoreductase, encoded by k141_50_172. Rhea 45848, 45849; MetaNetX MNXR104021.
- (R)-3-Hydroxydodecanoyl-CoA + H2O -> 3 Hydroxydodecanoic acid + CoA + H+ in the cytosol. R hydroxy acyl CoA thioesterase  C120, no gene assigned.
- 3 Hydroxydodecanoic acid + ATP + CoA -> (R)-3-Hydroxydodecanoyl-CoA + AMP + Diphosphate in the cytosol. R 3 Hydroxyacid Acyl CoA Synthetase  C120, encoded by k141_60_74 or k141_61_153.
- 3 oxo 5Z dodedecenyl CoA + H+ + NADPH <-> (R)-Hydroxydodecanoyl-5-en-CoA + NADP+ in the cytosol. R  Hydroxyacyl CoANADP oxidoreductase, encoded by k141_50_172.
- (R)-Hydroxydodecanoyl-5-en-CoA + H2O -> 3 Hydroxydodecanoic 5 en acid + CoA + H+ in the cytosol. R hydroxy acyl CoA thioesterase  C121, no gene assigned.
- 3 Hydroxydodecanoic 5 en acid + ATP + CoA -> (R)-Hydroxydodecanoyl-5-en-CoA + AMP + Diphosphate in the cytosol. R 3 Hydroxyacid Acyl CoA Synthetase  C121, encoded by k141_60_74 or k141_61_153.
- 3 oxo 6Z dodedecenyl CoA + H+ + NADPH <-> 3 hydroxy 6Z dodedecenyl CoA + NADP+ in the cytosol. R  Hydroxyacyl CoANADP oxidoreductase, encoded by k141_50_172.
- 3 hydroxy 6Z dodedecenyl CoA + H2O -> 3 Hydroxydodecanoic 6 en acid + CoA + H+ in the cytosol. R hydroxy acyl CoA thioesterase  C121d6, no gene assigned.
- 3 Hydroxydodecanoic 6 en acid + ATP + CoA -> 3 hydroxy 6Z dodedecenyl CoA + AMP + Diphosphate in the cytosol. R 3 Hydroxyacid Acyl CoA Synthetase  C121d6, encoded by k141_60_74 or k141_61_153.
- 3-Oxotetradecanoyl-CoA + H+ + NADPH <-> (R)-3-hydroxytetradecanoyl-coa + NADP+ in the cytosol. 3R  3 Hydroxyacyl CoANADP oxidoreductase (EC 1.1.1.36), encoded by k141_50_172. MetaNetX MNXR104022.
- (R)-3-hydroxytetradecanoyl-coa + H2O -> 3 Hydroxytetradecanoic acid + CoA + H+ in the cytosol. R hydroxy acyl CoA thioesterase  C140, no gene assigned.
- 3 Hydroxytetradecanoic acid + ATP + CoA -> (R)-3-hydroxytetradecanoyl-coa + AMP + Diphosphate in the cytosol. R 3 Hydroxyacid Acyl CoA Synthetase  C140, encoded by k141_60_74 or k141_61_153.
- 3 oxo 5Z tetradecenyl CoA + H+ + NADPH <-> 3 hydroxy 5Z tetradecenyl CoA + NADP+ in the cytosol. R  Hydroxyacyl CoANADP oxidoreductase, encoded by k141_50_172.
- 3 hydroxy 5Z tetradecenyl CoA + H2O -> 3 hydroxy 5Z tetradecenic acid + CoA + H+ in the cytosol. R hydroxy acyl CoA thioesterase  C141, no gene assigned.
- 3 hydroxy 5Z tetradecenic acid + ATP + CoA -> 3 hydroxy 5Z tetradecenyl CoA + AMP + Diphosphate in the cytosol. R 3 Hydroxyacid Acyl CoA Synthetase  C141, encoded by k141_60_74 or k141_61_153.
- 3 oxo 7Z tetradecenyl CoA + H+ + NADPH <-> (R)-3-hydroxy-cis-myristol-7-eoyl-CoA + NADP+ in the cytosol. R  Hydroxyacyl CoANADP oxidoreductase, encoded by k141_50_172.
- (R)-3-hydroxy-cis-myristol-7-eoyl-CoA + H2O -> 3 hydroxy cis myristol 7 en + CoA + H+ in the cytosol. R hydroxy acyl CoA thioesterase  C141, no gene assigned.
- 3 hydroxy cis myristol 7 en + ATP + CoA -> (R)-3-hydroxy-cis-myristol-7-eoyl-CoA + AMP + Diphosphate in the cytosol. R 3 Hydroxyacid Acyl CoA Synthetase  C141, encoded by k141_60_74 or k141_61_153.
- 3 oxo 5Z 8Z tetradec dienyl CoA + H+ + NADPH <-> 3 hydroxy 5Z 8Z tetradecedienyl CoA + NADP+ in the cytosol. R  Hydroxyacyl CoANADP oxidoreductase, encoded by k141_50_172.
- 3 hydroxy 5Z 8Z tetradecedienyl CoA + H2O -> 3 hydroxy 5Z 8Z tetradecedienic acid + CoA + H+ in the cytosol. R hydroxy acyl CoA thioesterase  C142, no gene assigned.
- 3 hydroxy 5Z 8Z tetradecedienic acid + ATP + CoA -> 3 hydroxy 5Z 8Z tetradecedienyl CoA + AMP + Diphosphate in the cytosol. R 3 Hydroxyacid Acyl CoA Synthetase  C142, encoded by k141_60_74 or k141_61_153.
- 3-Oxohexanoyl-CoA + H+ + NADPH <-> (R)-Hydroxyhexanoyl-CoA + NADP+ in the cytosol. 3R  3 Hydroxyacyl CoANADP oxidoreductase (EC 1.1.1.36), encoded by k141_50_172. MetaNetX MNXR104023.
- (R)-Hydroxyhexanoyl-CoA + H2O -> 3 hydroxyhexanoic acid + CoA + H+ in the cytosol. R hydroxy acyl CoA thioesterase  C60, no gene assigned.
- 3 hydroxyhexanoic acid + ATP + CoA -> (R)-Hydroxyhexanoyl-CoA + AMP + Diphosphate in the cytosol. R 3 Hydroxyacid Acyl CoA Synthetase  C60, encoded by k141_60_74 or k141_61_153.
- 3 oxoheptanoyl CoA + H+ + NADPH <-> 3 Hydroxyheptanoyl CoA + NADP+ in the cytosol. 3R  3 Hydroxyacyl CoANADP oxidoreductase, encoded by k141_50_172.
- 3 Hydroxyheptanoyl CoA + H2O -> 3 hydroxyheptanoic acid + CoA + H+ in the cytosol. R hydroxy acyl CoA thioesterase  C70, no gene assigned.
- 3 hydroxyheptanoic acid + ATP + CoA -> 3 Hydroxyheptanoyl CoA + AMP + Diphosphate in the cytosol. R 3 Hydroxyacid Acyl CoA Synthetase  C70, encoded by k141_60_74 or k141_61_153.
- 3 Oxononanoyl CoA + H+ + NADPH <-> 3 Hydroxynonanoyl CoA + NADP+ in the cytosol. 3R  3 Hydroxyacyl CoANADP oxidoreductase, encoded by k141_50_172.
- 3 Hydroxynonanoyl CoA + H2O -> 3 hydroxynonanoic acid + CoA + H+ in the cytosol. R hydroxy acyl CoA thioesterase  C90, no gene assigned.
- 3 hydroxynonanoic acid + ATP + CoA -> 3 Hydroxynonanoyl CoA + AMP + Diphosphate in the cytosol. R 3 Hydroxyacid Acyl CoA Synthetase  C90, encoded by k141_60_74 or k141_61_153.
- 3 Oxophenyldecanoyl CoA + H+ + NADPH <-> 3 Hydroxyphenyldecanoyl CoA + NADP+ in the cytosol. R  Hydroxyacyl CoANADP oxidoreductase, encoded by k141_50_172.
- 3 Hydroxyphenyldecanoyl CoA + H2O -> 3 Hydroxy 10 phenyldecanoic acid + CoA + H+ in the cytosol. R hydroxy phenyl acyl CoA thioesterase  Phenyl C100, no gene assigned.
- 3 Hydroxy 10 phenyldecanoic acid + ATP + CoA -> 3 Hydroxyphenyldecanoyl CoA + AMP + Diphosphate in the cytosol. R 3 Hydroxyacid Acyl CoA Synthetase  Phenyl C100, encoded by k141_61_153.
- 3 Oxophenylbutanoyl CoA + H+ + NADPH <-> 3 Hydroxyphenylbutanoyl CoA + NADP+ in the cytosol. R  Hydroxyacyl CoANADP oxidoreductase, encoded by k141_50_172.
- 3 Hydroxyphenylbutanoyl CoA + H2O -> 3 Hydroxyphenylbutanoic acid + CoA + H+ in the cytosol. R hydroxy phenyl acyl CoA thioesterase  Phenyl C40, no gene assigned.
- 3 Hydroxyphenylbutanoic acid + ATP + CoA -> 3 Hydroxyphenylbutanoyl CoA + AMP + Diphosphate in the cytosol. R 3 Hydroxyacid Acyl CoA Synthetase  Phenyl C40, encoded by k141_61_153.
- 3 Oxophenylpentanoyl CoA + H+ + NADPH <-> 3 Hydroxyphenylpentanoyl CoA + NADP+ in the cytosol. R  Hydroxyacyl CoANADP oxidoreductase, encoded by k141_50_172.
- 3 Hydroxyphenylpentanoyl CoA + H2O -> 3 Hydroxy 5 phenylpentanoic acic + CoA + H+ in the cytosol. R hydroxy phenyl acyl CoA thioesterase  Phenyl C50, no gene assigned.
- 3 Hydroxy 5 phenylpentanoic acic + ATP + CoA -> 3 Hydroxyphenylpentanoyl CoA + AMP + Diphosphate in the cytosol. R 3 Hydroxyacid Acyl CoA Synthetase  Phenyl C50, encoded by k141_61_153.
- 3 Oxophenylhexanoyl CoA + H+ + NADPH <-> 3 Hydroxyphenylhexanoyl CoA + NADP+ in the cytosol. R  Hydroxyacyl CoANADP oxidoreductase, encoded by k141_50_172.
- 3 Hydroxyphenylhexanoyl CoA + H2O -> 3 Hydroxy 6 phenylhexanoic acid + CoA + H+ in the cytosol. R hydroxy phenyl acyl CoA thioesterase  Phenyl C60, no gene assigned.
- 3 Hydroxy 6 phenylhexanoic acid + ATP + CoA -> 3 Hydroxyphenylhexanoyl CoA + AMP + Diphosphate in the cytosol. R 3 Hydroxyacid Acyl CoA Synthetase  Phenyl C60, encoded by k141_61_153.
- 3 Oxophenylheptanoyl CoA + H+ + NADPH <-> 3 Hydroxyphenylheptanoyl CoA + NADP+ in the cytosol. R  Hydroxyacyl CoANADP oxidoreductase, encoded by k141_50_172.
- 3 Hydroxyphenylheptanoyl CoA + H2O -> 3 Hydroxy 7 phenylheptanoic acid + CoA + H+ in the cytosol. R hydroxy phenyl acyl CoA thioesterase  Phenyl C70, no gene assigned.
- 3 Hydroxy 7 phenylheptanoic acid + ATP + CoA -> 3 Hydroxyphenylheptanoyl CoA + AMP + Diphosphate in the cytosol. R 3 Hydroxyacid Acyl CoA Synthetase  Phenyl C70, encoded by k141_61_153.
- 3 Oxophenyloctanoyl CoA + H+ + NADPH <-> 3 Hydroxyphenyloctanoyl CoA + NADP+ in the cytosol. R  Hydroxyacyl CoANADP oxidoreductase, encoded by k141_50_172.
- 3 Hydroxyphenyloctanoyl CoA + H2O -> 3 Hydroxy 8 phenyloctanoic acid + CoA + H+ in the cytosol. R hydroxy phenyl acyl CoA thioesterase  Phenyl C80, no gene assigned.
- 3 Hydroxy 8 phenyloctanoic acid + ATP + CoA -> 3 Hydroxyphenyloctanoyl CoA + AMP + Diphosphate in the cytosol. R 3 Hydroxyacid Acyl CoA Synthetase  Phenyl C80, encoded by k141_61_153.
- 3 Oxophenylnonanoyl CoA + H+ + NADPH <-> 3 Hydroxyphenylnonanoyl CoA + NADP+ in the cytosol. R  Hydroxyacyl CoANADP oxidoreductase, encoded by k141_50_172.
- 3 Hydroxyphenylnonanoyl CoA + H2O -> 3 Hydroxy 9 phenylnonanoic acid + CoA + H+ in the cytosol. R hydroxy phenyl acyl CoA thioesterase  Phenyl C90, no gene assigned.
- 3 Hydroxy 9 phenylnonanoic acid + ATP + CoA -> 3 Hydroxyphenylnonanoyl CoA + AMP + Diphosphate in the cytosol. R 3 Hydroxyacid Acyl CoA Synthetase  Phenyl C90, encoded by k141_61_153.
- 3 Oxo 6 acetylthiohexanoyl CoA + H+ + NADPH <-> 3 Hydroxy 6 acetylthiohexanoyl CoA + NADP+ in the cytosol. R  Hydroxyacyl CoANADP oxidoreductase, encoded by k141_50_172.
- 3 Hydroxy 6 acetylthiohexanoyl CoA + H2O -> 3 Hydroxy 6acetylthiohexanoic acid + CoA + H+ in the cytosol. R hydroxy acetylthio acyl CoA thioesterase  Acetylthio C60, no gene assigned.
- 3 Hydroxy 6acetylthiohexanoic acid + ATP + CoA -> 3 Hydroxy 6 acetylthiohexanoyl CoA + AMP + Diphosphate in the cytosol. R 3 Hydroxyacid Acyl CoA Synthetase  Acetylthio C60, encoded by k141_61_153.
- 3 Hydroxy 4Z decenic acid + ATP + CoA -> 3 Hydroxy 4Z decenoyl CoA + AMP + Diphosphate in the cytosol. R 3 Hydroxyacid Acyl CoA Synthetase  C101, encoded by k141_60_74 or k141_61_153.
- 3 Hydroxy 4Z decenoyl CoA + H2O -> 3 Hydroxy 4Z decenic acid + CoA + H+ in the cytosol. R hydroxy phenyl acyl CoA thioesterase  C101, no gene assigned.
- 3 Hydroxyhexadecanoic acid + ATP + CoA -> 3 Hydroxyhexadecanoyl CoA + AMP + Diphosphate in the cytosol. R 3 Hydroxyacid Acyl CoA Synthetase  C160, encoded by k141_60_74 or k141_61_153.
- 3 Hydroxyhexadecanoyl CoA + H2O -> 3 Hydroxyhexadecanoic acid + CoA + H+ in the cytosol. R hydroxy acyl CoA thioesterase  C160, no gene assigned.
- 3 Hydroxypentanoic acid + ATP + CoA -> 3 Hydroxpypentoyl CoA + AMP + Diphosphate in the cytosol. R 3 Hydroxyacid Acyl CoA Synthetase  C50, encoded by k141_60_74 or k141_61_153.
- 3 Hydroxpypentoyl CoA + H2O -> 3 Hydroxypentanoic acid + CoA + H+ in the cytosol. R hydroxy acyl CoA thioesterase  C50, no gene assigned.
- 3 Hydroxy 4 acetylthiobutanoic acid + ATP + CoA -> 3 Hydroxy 4 acetylthiobutanyl CoA + AMP + Diphosphate in the cytosol. R 3 Hydroxyacid Acyl CoA Synthetase  Acetylthio C40, encoded by k141_61_153.
- 3 Hydroxy 4 acetylthiobutanyl CoA + H2O -> 3 Hydroxy 4 acetylthiobutanoic acid + CoA + H+ in the cytosol. R hydroxy acetylthio acyl CoA thioesterase  Acetylthio C40, no gene assigned.

Subsystem: PHAs Metabolism